One subsystem of AGORA2 Bordetella hinzii OH87 BAL007II, a genome-scale metabolic model of Bordetella hinzii OH87 BAL007II, version 2.01: 20 reactions and 32 genes.

- FADH2 + Ubiquinone-8 ⇌ FAD + Ubiquinol-8 in the cytosol. succinate dehyrdogenase (EC 1.3.99.1), encoded by ((g.240068.CDS.740 or g.240068.CDS.1226) and (g.240068.CDS.923 or g.240068.CDS.1625)) or g.240068.CDS.121 or g.240068.CDS.771.
- 3-Carboxy-1-hydroxypropyl-ThPP + lipoamide ⇌ S-Succinyldihydrolipoamide + Thiamine diphosphate in the cytosol. 3-Carboxy-1-hydroxypropyl-ThPP:lipoamide (EC 1.2.4.2), encoded by g.240068.CDS.246.
- 2-Oxoglutarate + H+ + Thiamine diphosphate → 3-Carboxy-1-hydroxypropyl-ThPP + CO2 in the cytosol. 2-oxoglutarate dehydrogenase (EC 1.2.4.2), encoded by g.240068.CDS.246.
- Citrate ⇌ cis-Aconitate + H2O in the cytosol. aconitase (half-reaction A, Citrate hydro-lyase) (EC 4.2.1.3), encoded by g.240068.CDS.2535 and (g.240068.CDS.1082 or g.240068.CDS.900 or g.240068.CDS.2118 or g.240068.CDS.2535 or g.240068.CDS.1880).
- cis-Aconitate + H2O ⇌ Isocitrate in the cytosol. aconitase (half-reaction B, Isocitrate hydro-lyase) (EC 4.2.1.3), encoded by g.240068.CDS.2535 and (g.240068.CDS.1082 or g.240068.CDS.900 or g.240068.CDS.2118 or g.240068.CDS.2535 or g.240068.CDS.1880).
- Isocitrate + NADP+ → 2-Oxoglutarate + CO2 + NADPH in the cytosol. Isocitrate Dehydrogenase (NADP) (EC 1.1.1.42), no gene assigned.
- Isocitrate → glyoxylate + Succinate in the cytosol. Isocitrate lyase (EC 4.1.3.1), encoded by g.240068.CDS.2771.
- FAD + Succinate ⇌ FADH2 + Fumarate in the cytosol. succinate dehydrogenase (EC 1.3.5.2), encoded by g.240068.CDS.121 or g.240068.CDS.771 or ((g.240068.CDS.1226 or g.240068.CDS.740) and unknown gene and (g.240068.CDS.923 or g.240068.CDS.1625)).
- Fumarate + Menaquinol 8 → Menaquinone 8 + Succinate in the cytosol. fumarate reductase (EC 1.3.99.1), encoded by (g.240068.CDS.923 or g.240068.CDS.1625) or (g.240068.CDS.121 and g.240068.CDS.771 and unknown genes or ((g.240068.CDS.740 or g.240068.CDS.1226) and (g.240068.CDS.1625 or g.240068.CDS.923)).
- Ubiquinone-8 + Succinate → Fumarate + Ubiquinol-8 in the cytosol. succinate dehydrogenase (irreversible) (EC 1.3.5.2), encoded by (g.240068.CDS.923 or g.240068.CDS.1625) or unknown genes and g.240068.CDS.121 and g.240068.CDS.771 and unknown gene) or ((g.240068.CDS.1625 or g.240068.CDS.923) and (g.240068.CDS.1226 or g.240068.CDS.740)).
- 2-Demethylmenaquinol 8 + Fumarate → 2-Demethylmenaquinone 8 + Succinate in the cytosol. fumarate reductase (EC 1.3.99.1), encoded by (g.240068.CDS.1625 or g.240068.CDS.923) or (g.240068.CDS.121 and g.240068.CDS.771 and unknown genes or ((g.240068.CDS.923 or g.240068.CDS.1625) and (g.240068.CDS.1226 or g.240068.CDS.740)).
- ATP + CoA + Succinate ⇌ ADP + phosphate + Succinyl-CoA in the cytosol. succinyl-CoA synthetase (ADP-forming) (EC 6.2.1.5), encoded by g.240068.CDS.1804 and g.240068.CDS.1914.
- dihydrolipoamide + Succinyl-CoA → S-Succinyldihydrolipoamide + CoA in the cytosol. succinyl-CoA:enzyme N6-(dihydrolipoyl)lysine S-succinyltransferase, irreversible, encoded by g.240068.CDS.1111.
- Fumarate + Ubiquinol-8 → Ubiquinone-8 + Succinate in the cytosol. fumarate reductase (EC 1.3.99.1), no gene assigned.
- Fumarate + H2O ⇌ L-malate in the cytosol. Fumarase (EC 4.2.1.2), encoded by (g.240068.CDS.1606 or g.240068.CDS.1781 or g.240068.CDS.3338) or g.240068.CDS.3315.
- L-malate + NAD+ ⇌ H+ + NADH + Oxaloacetate in the cytosol. Malate Dehydrogenase (EC 1.1.1.299, 1.1.1.37), encoded by (g.240068.CDS.2691 or g.240068.CDS.245 or g.240068.CDS.3785 or g.240068.CDS.4412) or (g.240068.CDS.2691 or g.240068.CDS.245 or g.240068.CDS.3785 or g.240068.CDS.4412).
- Acetyl-CoA + H2O + Oxaloacetate → Citrate + CoA + H+ in the cytosol. citrate synthase (EC 2.3.3.1, 2.3.3.16, 2.3.3.3), no gene assigned.
- Citrate → Acetate + Oxaloacetate in the cytosol. Citrate Lyase (EC 4.1.3.6), encoded by g.240068.CDS.883 or g.240068.CDS.1498 or g.240068.CDS.3825.
- ITP(3-) + Oxaloacetate → CO2 + IDP(3-) + Phosphoenolpyruvate in the cytosol. ITP oxaloacetate carboxy lyase adding ITP phosphoenolpyruvate forming, irreversible, encoded by g.240068.CDS.1394.
- Citrate + CoA + H+ ⇌ Acetyl-CoA + H2O + Oxaloacetate in the cytosol. Oxaloacetate synthase, reversible (EC 2.3.3.1, 2.3.3.3, 4.1.3.7), encoded by (g.240068.CDS.220 or g.240068.CDS.1358) or (g.240068.CDS.3845 or g.240068.CDS.2608).

Subsystem: Citric acid cycle